EMBL GEMs Christensenella massiliensis Marseille P2438: Inorganic Ion Transport and Metabolism
Organism: Christensenella massiliensis Marseille P2438
21 reactions and 8 genes.
The model file names no subsystems; reactions are grouped by the subsystem or pathway that their identifiers have in BiGG, VMH, KEGG or MetaCyc, so a group may be only a fragment of its pathway.

reaction | equation | compartment | EC | gene rule | PMID
CD2tpp: Cadmium (+2) transport in via permease (no H+) | Cadmium [periplasm] → Cadmium [cytosol] | several | - | WP_079546094.1 | -
CLt3_2pp: Chloride transport out via proton antiport (2:1) (periplasm) | H+ [cytosol] + 2 Chloride [periplasm] → 2 Chloride [cytosol] + H+ [periplasm] | several | - | WP_079546044.1 | -
CU2tpp: Copper transport in via permease (no H+) | Cu2+ [periplasm] → Cu2+ [cytosol] | several | - | WP_079546094.1 | -
FEENTERabcpp: Fe-enterobactin transport via ABC system (periplasm) | ATP [cytosol] + H2O [cytosol] + Fe-enterobactin [periplasm] → ADP [cytosol] + Fe-enterobactin [cytosol] + H+ [cytosol] + Phosphate [cytosol] | several | 3.6.3.34 | - | -
FEENTERR1: Fe-enterobactin reduction (Fe(III)-unloading) | Flavin adenine dinucleotide reduced + 2 Fe-enterobactin → 2 Enterochelin + Flavin adenine dinucleotide oxidized + 2 Fe2+ + 2 H+ | cytosol | - | - | -
FEENTERtex: Enterochelin transport (secretion periplasm) | Enterochelin [periplasm] + H+ [periplasm] → H+ [cytosol] + Enterochelin [extracellular space] | several | - | - | -
FEROpp: Ferroxidase | 4 Fe2+ + 4 H+ + O2 → 4 Fe3+ + 2 H2O | periplasm | 1.16.3.1 | - | -
Kabcpp: Potassium ABC transporter (periplasm) | ATP [cytosol] + H2O [cytosol] + Potassium [periplasm] → ADP [cytosol] + H+ [cytosol] + Potassium [cytosol] + Phosphate [cytosol] | several | 3.6.3.12 | WP_079546249.1 and WP_079546250.1 and WP_079546251.1 | -
MN2tpp: Manganese transport in via permease (no H+) | Mn2+ [periplasm] → Mn2+ [cytosol] | several | - | WP_079546094.1 | -
NAt3_1p5pp: Sodium proton antiporter (H:NA is 1.5) (periplasm) | 2 Sodium [cytosol] + 3 H+ [periplasm] → 3 H+ [cytosol] + 2 Sodium [periplasm] | several | - | - | -
NH4tpp: Ammonia reversible transport (periplasm) | Ammonium [periplasm] ⇌ Ammonium [cytosol] | several | - | none (spontaneous) | -
NO2t2rpp: Nitrite transport in via proton symport, reversible (periplasm) | H+ [periplasm] + Nitrite [periplasm] ⇌ H+ [cytosol] + Nitrite [cytosol] | several | - | WP_079546321.1 | -
O2tpp: O2 transport via diffusion (periplasm) | O2 [periplasm] ⇌ O2 [cytosol] | several | - | none (spontaneous) | -
PIt2rpp: Phosphate reversible transport via symport (periplasm) | H+ [periplasm] + Phosphate [periplasm] ⇌ H+ [cytosol] + Phosphate [cytosol] | several | - | WP_079545703.1 | -
SALCHS4FEabcpp: Salmochelin S4 Fe III transport via ABC system periplasm | ATP [cytosol] + H2O [cytosol] + Salmochelin-S4-Fe-III [periplasm] → ADP [cytosol] + H+ [cytosol] + Phosphate [cytosol] + Salmochelin-S4-Fe-III [cytosol] | several | - | - | -
SALCHS4FER1: Salmochelin S4 Fe III reduction Fe III unloading | Flavin adenine dinucleotide reduced + 2 Salmochelin-S4-Fe-III → Flavin adenine dinucleotide oxidized + 2 Fe2+ + 2 H+ + 2 Salmochelin-S4 | cytosol | - | - | -
SALCHS4tex: Salmochelin S4 transport secretion periplasm | H+ [periplasm] + Salmochelin-S4 [periplasm] → H+ [cytosol] + Salmochelin-S4 [extracellular space] | several | - | - | -
COBALT2t3pp: Cobalt (Co+2) transport out via proton antiport (periplasm) | Co2+ [cytosol] + H+ [periplasm] → H+ [cytosol] + Co2+ [periplasm] | several | - | - | -
COBALT2tpp: Cobalt transport in via permease (no H+) | Co2+ [periplasm] → Co2+ [cytosol] | several | - | WP_079546094.1 | -
ZN2abcpp: Zinc (Zn+2) ABC transporter, efflux (periplasm) | ATP [cytosol] + H2O [cytosol] + Zinc [cytosol] → ADP [cytosol] + H+ [cytosol] + Phosphate [cytosol] + Zinc [periplasm] | several | 3.6.3.5 | WP_079547740.1 | -
ZN2tpp: Zinc transport in via permease (no H+) | Zinc [periplasm] → Zinc [cytosol] | several | - | WP_079546094.1 | -